84135.157 (emmamglass/ProbioticsAndWomensHealth): Phenylalanine metabolism
Organism: Gemella sanguinis
10 reactions and 16 genes.
The model file names no subsystems; reactions are grouped by the subsystem or pathway that their identifiers have in BiGG, VMH, KEGG or MetaCyc, so a group may be only a fragment of its pathway.
The model names genes by KEGG entries, such as bapi:BBC0122_000740. These are probably homologs, not this organism's own genes.

reaction | equation | compartment | EC | gene rule | PMID
rxn01037_c: N-Benzoylglycine amidohydrolase | Hippurate + H2O <-> Benzoate + Glycine | cytosol | 3.5.1.32 | bapi:BBC0122_000740 or lri:NCTC12151_03706 | -
rxn38254_c: Phenylalanine Transaminase | L-Glutamate + Phenylpyruvate <-> 2-Oxoglutarate + L-Phenylalanine | cytosol | 2.6.1.1, 2.6.1.5, 2.6.1.57 | mdv:C5Q96_00430 or gmo:NCTC11323_00845 | -
rxn32389_c: 2-phenylacetamide amidohydrolase | 2-Phenylacetamide + H2O + H+ <-> PACT + NH3 | cytosol | 3.5.1.4 | lagg:B0E33_10030 or fbt:D770_25305 or vei:Veis_0353 or gsa:FOC50_05970 | -
rxn30045_c: Phenylacetate-Coa Ligase | ATP + CoA + PACT -> Phenylacetyl-CoA + PPi + AMP + 2 H+ | cytosol | 6.2.1.30 | dalk:DSCA_28400 or dba:Dbac_1405 | -
rxn37816_c: 2,3-Dehydroadipyl-Coa Hydratase | (3S)-3-Hydroxyadipyl-CoA <-> 5-Carboxy-2-pentenoyl-CoA + H2O | cytosol | 4.2.1.17 | dex:HWD60_13890 | -
rxn33688_c: Caffeoyl-CoA O-methyltransferase | Caffeoyl-CoA + S-Adenosyl-L-methionine <-> Feruloyl-CoA + S-Adenosyl-homocysteine + H+ | cytosol | 2.1.1.104 | bce:BC4378 | -
rxn32711_c: Acetaldehyde Dehydrogenase (Acetylating) | NAD + CoA + Acetaldehyde <-> NADH + Acetyl-CoA + H+ | cytosol | 1.2.1.10 | got:AXE85_01295 or got:AXE85_01330 | -
rxn19157_c: Aminephen-Rxn.P | Phenethylamine + H2O + O2 -> alpha-Tolualdehyde + NH3 + H2O2 | cytosol | 1.4.3.21, 1.4.3.4, 1.4.3.6 | not:C7W88_18855 | -
rxn01893_c: 2-oxopent-4-enoate hydratase | Oxopent-4-enoate + H2O <-> 4-Hydroxy-2-oxovalerate | cytosol | 4.2.1.80 | ebw:BWG_0239 | -
rxn00540_c: 4-Hydroxy-2-Oxopentanoate Pyruvate-Lyase (Acetaldehyde-Forming) | Pyruvate + Acetaldehyde <-> 4-Hydroxy-2-oxovalerate | cytosol | 4.1.3.39 | - | -

Genes: bapi:BBC0122_000740, lri:NCTC12151_03706, mdv:C5Q96_00430, gmo:NCTC11323_00845, lagg:B0E33_10030, fbt:D770_25305, vei:Veis_0353, gsa:FOC50_05970, dex:HWD60_13890, bce:BC4378, got:AXE85_01295, got:AXE85_01330, not:C7W88_18855, dalk:DSCA_28400, dba:Dbac_1405, ebw:BWG_0239